One subsystem of AGORA2 Enterococcus faecium PC4 1, a genome-scale metabolic model of Enterococcus faecium PC4 1, version 2.01: 3 reactions and 5 genes.

reaction | equation | compartment | EC | gene rule | PMID
Biotin-amide amidohydrolase | Biotin amide + Water <-> Biotin + Ammonium | cytosol | - | CUO_RS09660 | -
biotin-carboxyl-carrier-protein:carbon-dioxide ligase (ADP-forming) | Holocarboxylase (biotin covalent bound to Lys residue of apoC) + ATP + Bicarbonate -> ADP + Carboxybiotin-carboxyl-carrier protein + proton + hydrogenphosphate | cytosol | - | (CUO_RS12070 and CUO_RS12060 and CUO_RS13295 and unknown gene) or WP_002316201.1 | -
Biotinidase (Biotin) | Biocytin + Water -> Biotin + L-lysine | cytosol | 3.5.1.12 | CUO_RS09660 | -

Subsystem: Biotin metabolism